One subsystem of EMBL GEMs Porphyromonas gingivalis ATCC 33277, a genome-scale metabolic model of Porphyromonas gingivalis ATCC 33277: 9 reactions and 9 genes.
The model file names no subsystems; reactions are grouped by the subsystem or pathway that their identifiers have in BiGG, VMH, KEGG or MetaCyc, so a group may be only a fragment of its pathway.

reaction | equation | compartment | EC | gene rule | PMID
Acetate kinase | Acetate + ATP ⇌ Acetyl phosphate + ADP | cytosol | 2.7.2.15 | PGN_RS05655 [WP_012458083_1] | -
Phosphotransacetylase | Acetyl-CoA + Phosphate ⇌ Acetyl phosphate + CoA | cytosol | 2.3.1.8 | pta [WP_004584444_1] | -
Aldose reductase (acetol) | Acetol + H+ + NADPH → (S)-Propane-1,2-diol + NADP+ | cytosol | - | PGN_RS03455 [WP_004585235_1] | -
Oxaloacetate decarboxylase | H+ + Oxaloacetate → CO2 + Pyruvate | cytosol | 4.1.1.3 | PGN_RS02400 [WP_012457559_1] or (PGN_RS02405 [WP_004584039_1] and PGN_RS01680 [WP_012457445_1]) | -
Pyruvate flavodoxin oxidoreductase | CoA + H+ + Pyruvate + Flavodoxin (oxidized) - obsolete → Acetyl-CoA + CO2 + Flavodoxin (reduced) - obsolete | cytosol | 1.2.7.-, 1.2.7.1 | PGN_RS03545 [WP_012457748_1] and PGN_RS09740 [WP_012458716_1] | -
Acetaldehyde dehydrogenase (acetylating) | Acetaldehyde + CoA + NAD+ ⇌ Acetyl-CoA + H+ + NADH | cytosol | 1.2.1.10 | PGN_RS03450 [WP_012457729_1] | -
Acetaldehyde dehydrogenase | Acetyl-CoA + 2 H+ + 2 NADH → CoA + Ethanol + 2 NAD+ | cytosol | - | PGN_RS03450 [WP_012457729_1] | -
Alcohol dehydrogenase (ethanol) | Ethanol + NAD+ ⇌ Acetaldehyde + H+ + NADH | cytosol | 1.1.1.71 | PGN_RS03455 [WP_004585235_1] or PGN_RS03450 [WP_012457729_1] | -
Alcohol dehydrogenase  reverse rxn  acetaldehyde   ethanol | Acetaldehyde + H+ + NADH → Ethanol + NAD+ | cytosol | 1.1.1.71 | PGN_RS03455 [WP_004585235_1] or PGN_RS03450 [WP_012457729_1] | -

Genes: PGN_RS03450, PGN_RS05655, PGN_RS03455, PGN_RS02400, PGN_RS02405, PGN_RS01680, PGN_RS03545, PGN_RS09740, pta

Subsystem: Pyruvate metabolism